Pathway: Novobiocin biosynthesis - Acetobacter pasteurianus IFO 3283-32
KEGG pathway apz00401
Organism: Acetobacter pasteurianus IFO 3283-32 (Prokaryotes > Bacteria > Alphaproteobacteria > Acetobacter)
Genes are placed on KEGG's reference pathway by orthology. The organism may not use every step.
Class: Metabolism > Biosynthesis of other secondary metabolites

## Reactions
- L-Tyrosine <=> 3-(4-Hydroxyphenyl)pyruvate. L-Tyrosine + 2-Oxoglutarate <=> 3-(4-Hydroxyphenyl)pyruvate + L-Glutamate (R00734, EC 2.6.1.1, 2.6.1.9). Catalysed by aspartate aminotransferase: APA32_19530, APA32_19540, APA32_20750; histidinol-phosphate aminotransferase: APA32_23090.
- Prephenate => 3-(4-Hydroxyphenyl)pyruvate. Prephenate + NAD+ <=> 3-(4-Hydroxyphenyl)pyruvate + CO2 + NADH + H+ (R01728, EC 1.3.1.12). Catalysed by cyclohexadieny/prephenate dehydrogenase: APA32_02020.
